Threonine and Lysine Metabolism in an organism or community that the file does not name
Subsystem of iCBI665_updated (TrinhLab/ctherm-gem), a genome-scale metabolic model of an organism or community that the file does not name. It holds 8 reactions and 10 genes.
The model file names no subsystems; reactions are grouped by the subsystem or pathway that their identifiers have in BiGG, VMH, KEGG or MetaCyc, so a group may be only a fragment of its pathway.

1. ATP L aspartate 4 phosphotransferase (ASPK_c0), EC 2.7.2.4
   ATP + L-Aspartate => ADP + 4-Phospho-L-aspartate  (unknownCompartment1)
   Genes: CLO1313_RS04480_CDS_1

2. L Aspartate 4 semialdehyde NADP plus oxidoreductase phosphorylating (ASAD_c0), EC 1.2.1.11
   Phosphate + NADP + L-Aspartate4-semialdehyde <=> H+ + NADPH + 4-Phospho-L-aspartate  (unknownCompartment1)
   Genes: CLO1313_RS06375_CDS_1

3. LL 2 6 Diaminoheptanedioate 2 epimerase (DAPE_c0), EC 5.1.1.7
   LL-2,6-Diaminopimelate <=> meso-2,6-Diaminopimelate  (unknownCompartment1)
   Genes: CLO1313_RS03355_CDS_1

4. meso 2 6 diaminoheptanedioate carboxy lyase L lysine forming (DAPDC_c0), EC 4.1.1.20
   H+ + meso-2,6-Diaminopimelate => CO2 + L-Lysine  (unknownCompartment1)
   Genes: CLO1313_RS07770_CDS_1

5. L lysine carboxy lyase cadaverine forming (LYSDC_c0), EC 4.1.1.18
   H+ + L-Lysine => CO2 + Cadaverine  (unknownCompartment1)
   Genes: CLO1313_RS13160_CDS_1 or CLO1313_RS14055_CDS_1

6. N Succinyl L 2 6 diaminoheptanedioate 2 oxoglutarate amino transferase (SDPTA_c0), EC 2.6.1.17
   2-Oxoglutarate + N-Succinyl-L-2,6-diaminopimelate <=> L-Glutamate + N-Succinyl-L-2-amino-6-oxopimelate  (unknownCompartment1)
   Genes: CLO1313_RS01930_CDS_1 or CLO1313_RS12990_CDS_1

7. ATP L homoserine O phosphotransferase (HSK_c0), EC 2.7.1.39
   ATP + L-Homoserine => H+ + ADP + O-Phospho-L-homoserine  (unknownCompartment1)
   Genes: CLO1313_RS04935_CDS_1

8. O phospho L homoserine phosphate lyase adding waterL threonine forming (THRS_c0), EC 4.2.3.1
   H2O + O-Phospho-L-homoserine => Phosphate + L-Threonine  (unknownCompartment1)
   Genes: CLO1313_RS04450_CDS_1